# Monobactam biosynthesis - Candidatus Endomicrobiellum trichonymphae Rs-D17
KEGG pathway eti00261
Organism: Candidatus Endomicrobiellum trichonymphae Rs-D17 (Prokaryotes > Bacteria > Elusimicrobiota > Endomicrobiellum)
Genes are placed on KEGG's reference pathway by orthology. The organism may not use every step.
Only part of this genome's gene assignments is listed here.
Class: Metabolism > Biosynthesis of other secondary metabolites

## Reactions
L-Aspartate => 4-Phospho-L-aspartate. ATP + L-Aspartate <=> ADP + 4-Phospho-L-aspartate (R00480, EC 2.7.2.4). Catalysed by aspartate kinase: lysC (RSTT_692).
Pyruvate + L-Aspartate 4-semialdehyde => (2S,4S)-4-Hydroxy-2,3,4,5-tetrahydrodipicolinate. L-Aspartate 4-semialdehyde + Pyruvate <=> (2S,4S)-4-Hydroxy-2,3,4,5-tetrahydrodipicolinate + H2O (R10147, EC 4.3.3.7). Catalysed by 4-hydroxy-tetrahydrodipicolinate synthase: dapA (RSTT_602).
(2S,4S)-4-Hydroxy-2,3,4,5-tetrahydrodipicolinate => 2,3,4,5-Tetrahydrodipicolinate. 2,3,4,5-Tetrahydrodipicolinate + NAD+ + H2O <=> (2S,4S)-4-Hydroxy-2,3,4,5-tetrahydrodipicolinate + NADH + H+ (R04198, EC 1.17.1.8). Catalysed by 4-hydroxy-tetrahydrodipicolinate reductase: dapB (RSTT_601).
(2S,4S)-4-Hydroxy-2,3,4,5-tetrahydrodipicolinate => 2,3,4,5-Tetrahydrodipicolinate. 2,3,4,5-Tetrahydrodipicolinate + NADP+ + H2O <=> (2S,4S)-4-Hydroxy-2,3,4,5-tetrahydrodipicolinate + NADPH + H+ (R04199, EC 1.17.1.8). Catalysed by 4-hydroxy-tetrahydrodipicolinate reductase: dapB.

## Other genes on the map
asd (RSTT_407): aspartate-semialdehyde dehydrogenase [K00133; EC 1.2.1.11]
